Phycisphaera-mikurensis (paromita98/RECONSTRUCTION-OF-GENOME-SCALE-METABOLIC-MODEL): (5Z)-dodecenoate biosynthesis II
Organism: Phycisphaera mikurensis
57 reactions and 5 genes.

1. Dodecanoyl-[acyl-carrier protein]:malonyl-CoA C-acyltransferase(decarboxylating, oxoacyl- and enoyl-reducing), EC 1.3.1.9
   H+ + NADH + (2E)-Dodecenoyl-[acp] => NAD + Dodecanoyl-ACP  (cytosol)
   Genes: NC_017080_1_2467609_2466803
   KEGG R04724; MetaNetX MNXR109080

2. dodecanoyl-[acyl-carrier-protein]:malonyl-[acyl-carrier-protein] C-acyltransferase (decarboxylating), EC 2.3.1.179, 2.3.1.41
   H+ + Dodecanoyl-ACP + Malonyl-acyl-carrierprotein- => CO2 + 3-oxotetradecanoyl-acp + ACP  (cytosol)
   Genes: NC_017080_1_2032234_2031251 or NC_017080_1_2698857_2697613 or NC_017080_1_347468_346191
   KEGG R04726; MetaNetX MNXR109082

3. (3R)-3-Hydroxytetradecanoyl-[acyl-carrier-protein]:NADP+ oxidoreductase, EC 1.1.1.100
   NADP + HMA <=> H+ + NADPH + 3-oxotetradecanoyl-acp  (cytosol)
   Genes: NC_017080_1_2700291_2699545
   KEGG R04566; MetaNetX MNXR94944

4. (3R)-3-Hydroxybutanoyl-[acyl-carrier-protein] hydro-lyase, EC 4.2.1.59, 4.2.1.58, 4.2.1.60, 4.2.1.61
   (R)-3-Hydroxybutanoyl-[acyl-carrier protein] => H2O + But-2-enoyl-[acyl-carrier protein]  (cytosol)
   KEGG R04428; MetaNetX MNXR94886

5. Butyryl-[acyl-carrier protein]:malonyl-CoA C-acyltransferase(decarboxylating, oxoacyl- and enoyl-reducing), EC 1.3.1.9
   H+ + NADH + But-2-enoyl-[acyl-carrier protein] => NAD + Butyryl-ACP  (cytosol)
   Genes: NC_017080_1_2467609_2466803
   KEGG R04429; MetaNetX MNXR108883

6. butyryl-[acyl-carrier protein]:malonyl-[acyl-carrier-protein] C-acyltransferase (decarboxylating), EC 2.3.1.179, 2.3.1.41
   H+ + Butyryl-ACP + Malonyl-acyl-carrierprotein- => CO2 + 3-Oxohexanoyl-[acp] + ACP  (cytosol)
   Genes: NC_017080_1_2032234_2031251 or NC_017080_1_2698857_2697613 or NC_017080_1_347468_346191
   KEGG R04952; MetaNetX MNXR109245

7. (3R)-3-Hydroxyhexanoyl-[acyl-carrier-protein]:NADP+ oxidoreductase, EC 1.1.1.100
   NADP + D-3-Hydroxyhexanoyl-[acp] <=> H+ + NADPH + 3-Oxohexanoyl-[acp]  (cytosol)
   Genes: NC_017080_1_2700291_2699545
   KEGG R04953; MetaNetX MNXR94952

8. 3-hydroxyacyl-[acyl-carrier-protein] dehydratase (n-C4:0), EC 4.2.1.59, 4.2.1.58, 4.2.1.60, 4.2.1.61
   (R)-3-Hydroxyacyl-[acyl-carrier protein] <=> H2O + But-2-enoyl-[acyl-carrier protein]  (cytosol)

9. (3R)-3-Hydroxybutanoyl-[acyl-carrier-protein] hydro-lyase, EC 2.3.1.86
   D-3-Hydroxyhexanoyl-[acp] <=> H2O + (2E)-Hexenoyl-[acp]  (cytosol)
   KEGG R04954; MetaNetX MNXR94887

10. Hexanoyl-[acyl-carrier protein]:malonyl-CoA C-acyltransferase(decarboxylating, oxoacyl- and enoyl-reducing), EC 1.3.1.9
   H+ + NADH + (2E)-Hexenoyl-[acp] => NAD + Hexanoyl-ACP  (cytosol)
   Genes: NC_017080_1_2467609_2466803
   KEGG R04955; MetaNetX MNXR109246

11. hexanoyl-[acyl-carrier protein]:malonyl-[acyl-carrier-protein] C-acyltransferase (decarboxylating), EC 2.3.1.179, 2.3.1.41
   H+ + Hexanoyl-ACP + Malonyl-acyl-carrierprotein- => CO2 + 3-oxooctanoyl-acp + ACP  (cytosol)
   Genes: NC_017080_1_2032234_2031251 or NC_017080_1_2698857_2697613 or NC_017080_1_347468_346191
   KEGG R04957; MetaNetX MNXR109248

12. (3R)-3-Hydroxyoctanoyl-[acyl-carrier-protein]:NADP+ oxidoreductase, EC 1.1.1.100
   NADP + (R)-3-Hydroxyoctanoyl-[acyl-carrier protein] <=> H+ + NADPH + 3-oxooctanoyl-acp  (cytosol)
   Genes: NC_017080_1_2700291_2699545
   KEGG R04536; MetaNetX MNXR94953

13. (3R)-3-Hydroxypalmitoyl-[acyl-carrier-protein] hydro-lyase, EC 2.3.1.86
   R-3-hydroxypalmitoyl-acyl-carrierprotein- <=> H2O + (2E)-Hexadecenoyl-[acp]  (cytosol)
   KEGG R04544; MetaNetX MNXR94881

14. Hexadecanoyl-[acyl-carrier protein]:malonyl-CoA C-acyltransferase(decarboxylating, oxoacyl- and enoyl-reducing), EC 1.3.1.9
   H+ + NADH + (2E)-Hexadecenoyl-[acp] => NAD + hexadecanoyl-acp  (cytosol)
   Genes: NC_017080_1_2467609_2466803
   KEGG R04969; MetaNetX MNXR109258

15. trans hexadecenoyl-[acp] reductase, EC 1.3.1.9
   H+ + NADH + (2E)-Hexadecenoyl-[acp] => NAD + Palmitoyl-ACP  (cytosol)
   Genes: NC_017080_1_2467609_2466803

16. 3-oxoacyl-[acyl-carrier-protein] synthase (n-C18:0), EC 2.3.1.179, 2.3.1.41
   H+ + Malonyl-acyl-carrierprotein- + Palmitoyl-ACP => CO2 + ACP + 3-Oxooctadecanoyl-[acyl-carrier protein]  (cytosol)
   Genes: NC_017080_1_2698857_2697613 or NC_017080_1_347468_346191

17. 3-oxoacyl-[acyl-carrier-protein] reductase (n-C18:0), EC 1.1.1.100
   H+ + NADPH + 3-Oxooctadecanoyl-[acyl-carrier protein] <=> NADP + R-3-Hydroxyoctadecanoyl-acyl-carrierprotein-  (cytosol)
   Genes: NC_017080_1_2700291_2699545

18. 3-hydroxyacyl-[acyl-carrier-protein] dehydratase (n-C18:0), EC 4.2.1.59, 4.2.1.58, 4.2.1.60, 4.2.1.61
   R-3-Hydroxyoctadecanoyl-acyl-carrierprotein- => H2O + trans-octadec-2-enoyl-[acyl-carrier protein]  (cytosol)
   KEGG R07764; MetaNetX MNXR94883

19. (3R)-3-Hydroxybutanoyl-[acyl-carrier-protein] hydro-lyase, EC 2.3.1.86
   (R)-3-Hydroxyoctanoyl-[acyl-carrier protein] => H2O + (2E)-Octenoyl-[acp]  (cytosol)
   KEGG R04537; MetaNetX MNXR94888

20. Octanoyl-[acyl-carrier protein]:malonyl-CoA C-acyltransferase(decarboxylating, oxoacyl- and enoyl-reducing), EC 1.3.1.9
   H+ + NADH + (2E)-Octenoyl-[acp] => NAD + Octanoyl-ACP  (cytosol)
   Genes: NC_017080_1_2467609_2466803
   KEGG R04958; MetaNetX MNXR109249

21. Octanoyl-[acyl-carrier protein]:malonyl-[acyl-carrier-protein] C-acyltransferase (decarboxylating), EC 2.3.1.179, 2.3.1.41
   H+ + Octanoyl-ACP + Malonyl-acyl-carrierprotein- => CO2 + 3-oxodecanoyl-acp + ACP  (cytosol)
   Genes: NC_017080_1_2032234_2031251 or NC_017080_1_2698857_2697613 or NC_017080_1_347468_346191
   KEGG R04960; MetaNetX MNXR109251

22. (3R)-3-Hydroxydecanoyl-[acyl-carrier-protein]:NADP+ oxidoreductase, EC 1.1.1.100
   H+ + NADPH + 3-oxodecanoyl-acp => NADP + (R)-3-Hydroxydecanoyl-[acyl-carrier protein]  (cytosol)
   Genes: NC_017080_1_2700291_2699545
   KEGG R04534; MetaNetX MNXR94941

23. (3R)-3-Hydroxybutanoyl-[acyl-carrier-protein] hydro-lyase, EC 2.3.1.86
   (R)-3-Hydroxydecanoyl-[acyl-carrier protein] <=> H2O + (2E)-Decenoyl-[acp]  (cytosol)
   KEGG R04535; MetaNetX MNXR94876

24. Decanoyl-[acyl-carrier protein]:malonyl-CoA C-acyltransferase(decarboxylating, oxoacyl- and enoyl-reducing), EC 1.3.1.9
   H+ + NADH + (2E)-Decenoyl-[acp] => NAD + Decanoyl-ACP  (cytosol)
   Genes: NC_017080_1_2467609_2466803
   KEGG R04961; MetaNetX MNXR109252

25. Decanoyl-[acyl-carrier protein]:malonyl-[acyl-carrier-protein] C-acyltransferase (decarboxylating), EC 2.3.1.179, 2.3.1.41
   H+ + Decanoyl-ACP + Malonyl-acyl-carrierprotein- => CO2 + 3-oxododecanoyl-acp + ACP  (cytosol)
   Genes: NC_017080_1_2032234_2031251 or NC_017080_1_2698857_2697613 or NC_017080_1_347468_346191
   KEGG R04963; MetaNetX MNXR109254

26. (3R)-3-Hydroxydodecanoyl-[acyl-carrier-protein]:NADP+ oxidoreductase, EC 1.1.1.100
   NADP + D-3-Hydroxydodecanoyl-[acp] <=> H+ + NADPH + 3-oxododecanoyl-acp  (cytosol)
   Genes: NC_017080_1_2700291_2699545
   KEGG R04964; MetaNetX MNXR94942

27. (3R)-3-Hydroxypalmitoyl-[acyl-carrier-protein] hydro-lyase, EC 2.3.1.86
   HMA <=> H2O + (2E)-Tetradecenoyl-[acp]  (cytosol)
   KEGG R04568; MetaNetX MNXR94879

28. Tetradecanoyl-[acyl-carrier protein]:malonyl-CoA C-acyltransferase(decarboxylating, oxoacyl- and enoyl-reducing), EC 1.3.1.9
   H+ + NADH + (2E)-Tetradecenoyl-[acp] => NAD + Myristoyl-ACP  (cytosol)
   Genes: NC_017080_1_2467609_2466803
   KEGG R04966; MetaNetX MNXR109255

29. Tetradecanoyl-[acyl-carrier protein]:malonyl-[acyl-carrier-protein] C-acyltransferase (decarboxylating), EC 2.3.1.179, 2.3.1.41
   H+ + Myristoyl-ACP + Malonyl-acyl-carrierprotein- => CO2 + 3-oxohexadecanoyl-acp + ACP  (cytosol)
   Genes: NC_017080_1_2032234_2031251 or NC_017080_1_2698857_2697613 or NC_017080_1_347468_346191
   KEGG R04968; MetaNetX MNXR109257

30. (3R)-3-Hydroxypalmitoyl-[acyl-carrier-protein]:NADP+ oxidoreductase, EC 1.1.1.100
   NADP + R-3-hydroxypalmitoyl-acyl-carrierprotein- <=> H+ + NADPH + 3-oxohexadecanoyl-acp  (cytosol)
   Genes: NC_017080_1_2700291_2699545
   KEGG R04543; MetaNetX MNXR94946

31. (3R)-3-Hydroxybutanoyl-[acyl-carrier protein]:NADP+ oxidoreductase, EC 1.1.1.100
   NADP + (R)-3-Hydroxybutanoyl-[acyl-carrier protein] <=> H+ + NADPH + Acetoacetyl-ACP  (cytosol)
   Genes: NC_017080_1_2700291_2699545
   KEGG R04533; MetaNetX MNXR94951

32. acyl-[acyl-carrier-protein]:NAD+ oxidoreductase, EC 1.3.1.9
   H+ + NADH + trans-2,3-Dehydroacyl-[acyl-carrier protein] => NAD + Acyl-[acyl-carrier protein]  (cytosol)
   Genes: NC_017080_1_2467609_2466803
   KEGG R01403; MetaNetX MNXR106970

33. (3R)-3-Hydroxypalmitoyl-[acyl-carrier protein] hydro-lyase, EC 4.2.1.59, 4.2.1.58, 4.2.1.60, 4.2.1.61
   R-3-hydroxypalmitoyl-acyl-carrierprotein- <=> H2O + 2-Hexadecenoyl-[acyl-carrier protein]  (cytosol)

34. rxn07579, EC 1.3.1.9
   H+ + NADH + (2E)-Octadecenoyl-[acp] => NAD + Stearoyl-[acyl-carrier protein]  (cytosol)
   Genes: NC_017080_1_2467609_2466803
   KEGG R07765; MetaNetX MNXR111353

35. 3-oxoacyl-[acyl-carrier-protein] synthase (n-C12:1), EC 2.3.1.179, 2.3.1.41
   H+ + Malonyl-acyl-carrierprotein- + cis-dec-3-enoyl-[acyl-carrier protein] => CO2 + ACP + 3-oxo-cis-dodec-5-enoyl-[acyl-carrier protein]  (cytosol)
   Genes: NC_017080_1_2698857_2697613 or NC_017080_1_347468_346191

36. 3-oxoacyl-[acyl-carrier-protein] reductase (n-C12:1), EC 1.1.1.100
   H+ + NADPH + 3-oxo-cis-dodec-5-enoyl-[acyl-carrier protein] <=> NADP + (R)-3-hydroxy-cis-dodec-5-enoyl-[acyl-carrier protein]  (cytosol)
   Genes: NC_017080_1_2700291_2699545

37. 3-hydroxyacyl-[acyl-carrier-protein] dehydratase (n-C12:1), EC 4.2.1.59, 4.2.1.58, 4.2.1.60, 4.2.1.61
   (R)-3-hydroxy-cis-dodec-5-enoyl-[acyl-carrier protein] => H2O + trans-3-cis-5-dodecenoyl-[acyl-carrier protein]  (cytosol)

38. enoyl-[acyl-carrier-protein] reductase (NADH) (n-C12:1), EC 1.3.1.9
   H+ + NADH + trans-3-cis-5-dodecenoyl-[acyl-carrier protein] <=> NAD + cis-dodec-5-enoyl-[acyl-carrier protein]  (cytosol)
   Genes: NC_017080_1_2467609_2466803

39. 3-oxoacyl-[acyl-carrier-protein] synthase (n-C14:1), EC 2.3.1.179, 2.3.1.41
   H+ + Malonyl-acyl-carrierprotein- + cis-dodec-5-enoyl-[acyl-carrier protein] => CO2 + ACP + 3-oxo-cis-myristol-7-eoyl-[acyl-carrier protein]  (cytosol)
   Genes: NC_017080_1_2698857_2697613 or NC_017080_1_347468_346191

40. 3-oxoacyl-[acyl-carrier-protein] reductase (n-C14:1), EC 1.1.1.100
   H+ + NADPH + 3-oxo-cis-myristol-7-eoyl-[acyl-carrier protein] <=> NADP + (R)-3-hydroxy-cis-myristol-7-eoyl-[acyl-carrier protein]  (cytosol)
   Genes: NC_017080_1_2700291_2699545

41. 3-hydroxyacyl-[acyl-carrier-protein] dehydratase (n-C14:1), EC 4.2.1.59, 4.2.1.58, 4.2.1.60, 4.2.1.61
   (R)-3-hydroxy-cis-myristol-7-eoyl-[acyl-carrier protein] => H2O + trans-3-cis-7-myristoleoyl-[acyl-carrier protein]  (cytosol)

42. enoyl-[acyl-carrier-protein] reductase (NADH) (n-C14:1), EC 1.3.1.9
   H+ + NADH + trans-3-cis-7-myristoleoyl-[acyl-carrier protein] <=> NAD + Tetradecenoyl-ACP  (cytosol)
   Genes: NC_017080_1_2467609_2466803

43. 3-oxoacyl-[acyl-carrier-protein] synthase (n-C16:1), EC 2.3.1.179, 2.3.1.41
   H+ + Malonyl-acyl-carrierprotein- + Tetradecenoyl-ACP => CO2 + ACP + 3-oxo-cis-palm-9-eoyl-[acyl-carrier protein]  (cytosol)
   Genes: NC_017080_1_2698857_2697613 or NC_017080_1_347468_346191

44. 3-oxoacyl-[acyl-carrier-protein] reductase (n-C16:1), EC 1.1.1.100
   H+ + NADPH + 3-oxo-cis-palm-9-eoyl-[acyl-carrier protein] <=> NADP + (R)-3-hydroxy-cis-palm-9-eoyl-[acyl-carrier protein]  (cytosol)
   Genes: NC_017080_1_2700291_2699545

45. 3-hydroxyacyl-[acyl-carrier-protein] dehydratase (n-C16:1), EC 4.2.1.59, 4.2.1.58, 4.2.1.60, 4.2.1.61
   (R)-3-hydroxy-cis-palm-9-eoyl-[acyl-carrier protein] => H2O + trans-3-cis-9-palmitoleoyl-[acyl-carrier protein]  (cytosol)

46. enoyl-[acyl-carrier-protein] reductase (NADH) (n-C16:1), EC 1.3.1.9
   H+ + NADH + trans-3-cis-9-palmitoleoyl-[acyl-carrier protein] <=> NAD + Hexadecenoyl-ACP  (cytosol)
   Genes: NC_017080_1_2467609_2466803

47. 3-oxoacyl-[acyl-carrier-protein] synthase (n-C18:1), EC 2.3.1.179, 2.3.1.41
   H+ + Malonyl-acyl-carrierprotein- + Hexadecenoyl-ACP => CO2 + ACP + 3-oxo-cis-vacc-11-enoyl-[acyl-carrier protein]  (cytosol)
   Genes: NC_017080_1_2698857_2697613 or NC_017080_1_347468_346191

48. 3-oxoacyl-[acyl-carrier-protein] reductase (n-C18:1), EC 1.1.1.100
   H+ + NADPH + 3-oxo-cis-vacc-11-enoyl-[acyl-carrier protein] <=> NADP + (R)-3-hydroxy-cis-vacc-11-enoyl-[acyl-carrier protein]  (cytosol)
   Genes: NC_017080_1_2700291_2699545

49. 3-hydroxyacyl-[acyl-carrier-protein] dehydratase (n-C18:1), EC 4.2.1.59, 4.2.1.58, 4.2.1.60, 4.2.1.61
   (R)-3-hydroxy-cis-vacc-11-enoyl-[acyl-carrier protein] => H2O + trans-3-cis-11-vacceoyl-[acyl-carrier protein]  (cytosol)

50. enoyl-[acyl-carrier-protein] reductase (NADH) (n-C18:1), EC 1.3.1.9
   H+ + NADH + trans-3-cis-11-vacceoyl-[acyl-carrier protein] <=> NAD + Octadecenoyl-ACP  (cytosol)
   Genes: NC_017080_1_2467609_2466803

51. b-ketoacyl synthetase (Iso-C14:0), EC 2.3.1.179, 2.3.1.41
   12 H+ + 8 NADPH + 4 Malonyl-acyl-carrierprotein- + Iso-C6:0 ACP => 4 CO2 + 4 H2O + 8 NADP + 4 ACP + Iso-C14:0 ACP  (cytosol)
   Genes: NC_017080_1_2698857_2697613 or NC_017080_1_347468_346191

52. b-ketoacyl synthetase (Iso-C15:0), EC 2.3.1.179, 2.3.1.41
   12 H+ + 8 NADPH + 4 Malonyl-acyl-carrierprotein- + Iso-C7:0 ACP => 4 CO2 + 4 H2O + 8 NADP + 4 ACP + iso-C15:0 ACP  (cytosol)
   Genes: NC_017080_1_2698857_2697613 or NC_017080_1_347468_346191

53. b-ketoacyl synthetase (C15:0), EC 2.3.1.179, 2.3.1.41
   15 H+ + 10 NADPH + 5 Malonyl-acyl-carrierprotein- + Fatty Acid (n-C5:0 ACP) => 5 CO2 + 5 H2O + 10 NADP + 5 ACP + pentadecanoyl-ACP (n-C15:0ACP)  (cytosol)
   Genes: NC_017080_1_2698857_2697613 or NC_017080_1_347468_346191

54. b-ketoacyl synthetase (Iso-C16:0), EC 2.3.1.179, 2.3.1.41
   15 H+ + 10 NADPH + 5 Malonyl-acyl-carrierprotein- + Iso-C6:0 ACP => 5 CO2 + 5 H2O + 10 NADP + 5 ACP + Iso-C16:0 ACP  (cytosol)
   Genes: NC_017080_1_2698857_2697613 or NC_017080_1_347468_346191

55. b-ketoacyl synthetase (C17:0), EC 2.3.1.179, 2.3.1.41
   18 H+ + 12 NADPH + 6 Malonyl-acyl-carrierprotein- + Fatty Acid (n-C5:0 ACP) => 6 CO2 + 6 H2O + 12 NADP + 6 ACP + heptadecanoyl-ACP (n-C17:0ACP)  (cytosol)
   Genes: NC_017080_1_2698857_2697613 or NC_017080_1_347468_346191

56. MALONYL-ACPDECARBOX-RXN, EC 2.3.1.179, 2.3.1.41
   H+ + Malonyl-acyl-carrierprotein- => CO2 + Acetyl-ACP  (cytosol)
   Genes: NC_017080_1_2698857_2697613 or NC_017080_1_347468_346191

57. Acyl-[acyl-carrier-protein]:malonyl-[acyl-carrier-protein] C-acyltransferase (decarboxylating), EC 2.3.1.179, 2.3.1.41
   H+ + Malonyl-acyl-carrierprotein- + Acetyl-ACP => CO2 + Acetoacetyl-ACP + ACP  (cytosol)
   Genes: NC_017080_1_2032234_2031251 or NC_017080_1_2698857_2697613 or NC_017080_1_347468_346191
   KEGG R04355; MetaNetX MNXR100912

Genes: NC_017080_1_2467609_2466803, NC_017080_1_2700291_2699545, NC_017080_1_2032234_2031251, NC_017080_1_2698857_2697613, NC_017080_1_347468_346191